One subsystem of ecModel (SysBioChalmers/EnzymeConstrained_humanModels), a genome-scale metabolic model of Homo sapiens: 8 reactions and 3 genes.
The model file names no subsystems; reactions are grouped by the subsystem or pathway that their identifiers have in BiGG, VMH, KEGG or MetaCyc, so a group may be only a fragment of its pathway.

reaction | equation | compartment | EC | gene rule | PMID
(arm) | CoA + GTP + itaconate -> pmet_HMR_8662 | mitochondria | - | SUCLA2 or SUCLG1 or SUCLG2 | -
(arm) | ADP + itaconyl-CoA + Pi -> pmet_HMR_8663 | mitochondria | - | SUCLA2 or SUCLG1 or SUCLG2 | -
(arm) | ADP + mesaconyl-CoA + Pi -> pmet_HMR_8667 | mitochondria | - | SUCLA2 or SUCLG1 or SUCLG2 | -
(arm) | CoA + GTP + mesaconate -> pmet_HMR_8668 | mitochondria | - | SUCLA2 or SUCLG1 or SUCLG2 | -
(reversible) (arm) | GDP + itaconyl-CoA + Pi -> pmet_HMR_8662_REV | mitochondria | - | SUCLA2 or SUCLG1 or SUCLG2 | -
(reversible) (arm) | ATP + CoA + itaconate -> pmet_HMR_8663_REV | mitochondria | - | SUCLA2 or SUCLG1 or SUCLG2 | -
(reversible) (arm) | ATP + CoA + mesaconate -> pmet_HMR_8667_REV | mitochondria | - | SUCLA2 or SUCLG1 or SUCLG2 | -
(reversible) (arm) | GDP + mesaconyl-CoA + Pi -> pmet_HMR_8668_REV | mitochondria | - | SUCLA2 or SUCLG1 or SUCLG2 | -

Genes: SUCLA2, SUCLG1, SUCLG2

Subsystem: C5-branched dibasic acid metabolism